One subsystem of SRR9222178.asm1 (Gibbons-Lab/2021_microbiome_course_data), a genome-scale metabolic model of an organism or community that the file does not name: 7 reactions and 5 genes.
The model file names no subsystems; reactions are grouped by the subsystem or pathway that their identifiers have in BiGG, VMH, KEGG or MetaCyc, so a group may be only a fragment of its pathway.

1. DACL
   4-aminobenzoate-glutamate + H2O + H+ <=> 4-Aminobenzoate + D-Glutamate  (cytosol)
   Genes: k141_52_40

2. Dihydropteroate synthase
   2 Amino 4 hydroxy 6 hydroxymethyl 7 8 dihydropteridine + 4-Aminobenzoate => Dihydropteroate + H2O  (cytosol)
   Genes: k141_54_7
   MetaNetX MNXR142732

3. Dihydrofolate:NAD+ oxidoreductase, EC 1.5.1.3
   Folate + H+ + NADH => 7,8-Dihydrofolate + NAD+  (cytosol)
   Genes: k141_104_8 or k141_104_9
   KEGG R02235; MetaNetX MNXR97399

4. Dihydroneopterin aldolase
   Dihydroneopterin => 2 Amino 4 hydroxy 6 hydroxymethyl 7 8 dihydropteridine + Glycolaldehyde  (cytosol)
   Genes: k141_52_31
   MetaNetX MNXR138235

5. PABB, EC 2.6.1.85
   Chorismate + Ammonium => 4-amino-4-deoxychorismate + H2O  (cytosol)
   KEGG R05552; MetaNetX MNXR102311

6. 5,6,7,8-Tetrahydrofolate:NAD+ oxidoreductase, EC 1.5.1.3
   Folate + 2 H+ + 2 NADH => 2 NAD+ + 5,6,7,8-Tetrahydrofolate  (cytosol)
   Genes: k141_104_8 or k141_104_9
   KEGG R00937; MetaNetX MNXR104809

7. 5,6,7,8-Tetrahydrofolate:NADP+ oxidoreductase, EC 1.5.1.3
   Folate + 2 H+ + 2 NADPH => 2 NADP+ + 5,6,7,8-Tetrahydrofolate  (cytosol)
   Genes: k141_104_8 or k141_104_9
   KEGG R00940; MetaNetX MNXR104810

Subsystem: Folate biosynthesis